One subsystem of KBase model GCF_000025925.1, a genome-scale metabolic model of Xylanibacter ruminicola 23: 18 reactions and 10 genes.
The model file names no subsystems; reactions are grouped by the subsystem or pathway that their identifiers have in BiGG, VMH, KEGG or MetaCyc, so a group may be only a fragment of its pathway.

1. phosphoenolpyruvate:D-arabinose-5-phosphate C-(1-carboxyvinyl)transferase (phosphate-hydrolysing, 2-carboxy-2-oxoethyl-forming), EC 2.5.1.55, 4.1.2.16
   H2O + Phosphoenolpyruvate + D-Arabinose5-phosphate → Phosphate + 3-Deoxy-D-manno-octulosonate8-phosphate  (cytosol)
   Genes: kdsA [PRU_RS08420] and kdsA [PRU_RS02245]

2. 3-Deoxy-D-manno-octulosonate-8-phosphate 8-phosphohydrolase, EC 3.1.3.45
   H2O + 3-Deoxy-D-manno-octulosonate8-phosphate → Phosphate + KDO  (cytosol)
   Genes: PRU_RS06275

3. CTP:3-deoxy-D-manno-octulosonate cytidylyltransferase, EC 2.7.7.38
   CTP + KDO → PPi + H+ + CMP-KDO  (cytosol)
   Genes: kdsB [PRU_RS06780]

4. CMP-3-deoxy-D-manno-oct-2-ulosonate:(KDO)-lipid IVA 3-deoxy-D-manno-oct-2-ulosonate transferase, EC 2.4.99.13
   CMP-KDO + KDO-lipid IV(A) ⇌ CMP + H+ + kdo2-lipid iva  (cytosol)
   Genes: PRU_RS11160

5. Endotoxin Synthesis (lauroyl transferase), EC 2.3.1.-, 2.3.1.241
   kdo2-lipid iva + Dodecanoyl-ACP → Lauroyl-KDO2-lipid IV(A) + ACP  (cytosol)
   Genes: PRU_RS14935

6. Endotoxin Synthesis (myristoyl transferase), EC 2.3.1.-
   Lauroyl-KDO2-lipid IV(A) + Myristoyl-ACP → kdo2-lipid a + ACP  (cytosol)

7. CMP-3-deoxy-D-manno-oct-2-ulosonate:lipid IVA 3-deoxy-D-manno-oct-2-ulosonate transferase, EC 2.4.99.12
   CMP-KDO + Lipid IV(A) ⇌ CMP + H+ + KDO-lipid IV(A)  (cytosol)
   Genes: PRU_RS11160

8. (R)-3-Hydroxytetradecanoly-[acyl-carrier-protein]:UDP-N-acetyl-glucosamine 3-O-(3-hydroxytetradecanoyl)transferase, EC 2.3.1.129
   UDP-N-acetylglucosamine + H+ + HMA → UDP-3-O-(beta-hydroxymyristoyl)-N-acetylglucosamine + ACP  (cytosol)
   Genes: lpxA [PRU_RS03595] and lpxA [PRU_RS09565]

9. UDP-3-O-[(3R)-3-hydroxymyristoyl]-N-acetylglucosamine amidohydrolase, EC 3.5.1.108
   H2O + UDP-3-O-(beta-hydroxymyristoyl)-N-acetylglucosamine → Acetate + UDP-3-O-(beta-hydroxymyristoyl)-D-glucosamine  (cytosol)

10. (3R)-3-hydroxymyristoyl-[acyl-carrier protein]:UDP-3-O-[(3R)-3-hydroxymyristoyl]-alpha-D-glucosamine N-acetyltransferase, EC 2.3.1.191
   UDP-3-O-(beta-hydroxymyristoyl)-D-glucosamine + HMA → UDP-2,3-bis(3-hydroxytetradecanoyl)glucosamine + ACP  (cytosol)
   Genes: lpxD [PRU_RS03605]

11. UDP-2,3-bis(3-hydroxytetradecanoyl)glucosamine:2,3-bis-(3-hydroxytetradecanoyl)-alpha-D-glucosaminyl-1-phosphate 2,3-bis(3-hydroxytetradecanoyl)-glucosaminyltransferase, EC 2.4.1.182
   UDP-2,3-bis(3-hydroxytetradecanoyl)glucosamine + Lipid X ⇌ UDP + Lipid A disaccharide  (cytosol)
   Genes: lpxB [PRU_RS00095]

12. ATP:2,3,2',3'-tetrakis(3-hydroxytetradecanoyl)-D-glucosaminyl-beta-D-1,6-glucosaminyl-alpha-phosphate 4-O'-phosphotransferase, EC 2.7.1.130
   ATP + Lipid A disaccharide ⇌ ADP + H+ + Lipid IV(A)  (cytosol)
   Genes: lpxK [PRU_RS01545]

13. UDP-2,3-bis[(3R)-3-hydroxymyristoyl]-alpha-D-glucosamine 2,3-bis[(3R)-3-hydroxymyristoyl]-beta-D-glucosaminyl 1-phosphate phosphohydrolase, EC 3.6.1.54
   H2O + UDP-2,3-bis(3-hydroxytetradecanoyl)glucosamine → 2 H+ + UMP + Lipid X  (cytosol)
   Genes: PRU_RS11615

14. D-glycero-beta-D-manno-heptose-7-phosphate aldose-ketose-isomerase, EC 5.3.1.28
   Sedoheptulose7-phosphate → D-Glycero-D-manno-heptose7-phosphate  (cytosol)

15. ATP:D-glycero-beta-D-manno-heptose 7-phosphate 1-phosphotransferase, EC 2.7.1.167
   ATP + D-Glycero-D-manno-heptose7-phosphate → ADP + H+ + D-Glycero-D-manno-heptose1-7-bisphosphate  (cytosol)

16. D-glycero-beta-D-manno-heptose 1,7-bisphosphate 7-phosphohydrolase, EC 3.1.3.82
   H2O + D-Glycero-D-manno-heptose1-7-bisphosphate → Phosphate + D-Glycero-D-manno-heptose1-phosphate  (cytosol)

17. ATP:D-glycero-beta-D-manno-heptose 1-phosphate adenylyltransferase, EC 2.7.7.70
   ATP + D-Glycero-D-manno-heptose1-phosphate → PPi + ADP-D-glycero-D-manno-heptose  (cytosol)

18. ADP-D-glycero-D-manno-heptose 6-epimerase, EC 5.1.3.20
   ADP-D-glycero-D-manno-heptose → ADP-L-glycero-D-manno-heptose  (cytosol)

Subsystem: Lipopolysaccharide biosynthesis